Stanieria-Cyanosphaera (paromita98/RECONSTRUCTION-OF-GENOME-SCALE-METABOLIC-MODEL): di-trans,poly-cis-undecaprenyl phosphate biosynthesis
Organism: Stanieria cyanosphaera
9 reactions and 2 genes.

1. (2E,6E)-farnesyl-diphosphate:isopentenyl-diphosphate cistransferase (adding 8 isopentenyl units) (rxn04308_c0), EC 2.5.1.31
   7 Isopentenyldiphosphate + trans,trans,cis-Geranylgeranyl diphosphate → 7 PPi + 7 H+ + Bactoprenyl diphosphate  (cytosol)
   Genes: NC_019748_1_3627209_3626511

2. Undecaprenyl-diphosphate phosphohydrolase (rxn03901_c0), EC 3.6.1.27
   H2O + Bactoprenyl diphosphate → Phosphate + 2 H+ + Undecaprenylphosphate  (cytosol)
   Genes: NC_019748_1_3493928_3494761

3. trans,trans,cis-geranylgeranyl-diphosphate:isopentenyl-diphosphate (rxn33834_c0), EC 2.5.1.31
   H+ + Isopentenyldiphosphate + trans,trans,cis-Geranylgeranyl diphosphate → PPi + ditrans,dicis-Pentaprenyl diphosphate  (cytosol)
   Genes: NC_019748_1_3627209_3626511

4. ditrans,dicis-pentaprenyl-diphosphate:isopentenyl-diphosphate (rxn33576_c0), EC 2.5.1.31
   Isopentenyldiphosphate + ditrans,dicis-Pentaprenyl diphosphate → PPi + H+ + ditrans,tricis-Hexaprenyl diphosphate  (cytosol)
   Genes: NC_019748_1_3627209_3626511

5. ditrans,tricis-hexaprenyl-diphosphate:isopentenyl-diphosphate (rxn33320_c0), EC 2.5.1.31
   Isopentenyldiphosphate + ditrans,tricis-Hexaprenyl diphosphate → PPi + H+ + ditrans,tetracis-Heptaprenyl diphosphate  (cytosol)
   Genes: NC_019748_1_3627209_3626511

6. ditrans,tetracis-heptaprenyl-diphosphate:isopentenyl-diphosphate (rxn33047_c0), EC 2.5.1.31
   Isopentenyldiphosphate + ditrans,tetracis-Heptaprenyl diphosphate → PPi + H+ + ditrans,pentacis-Octaprenyl diphosphate  (cytosol)
   Genes: NC_019748_1_3627209_3626511

7. ditrans,pentacis-octaprenyl-diphosphate:isopentenyl-diphosphate (rxn32808_c0), EC 2.5.1.31
   Isopentenyldiphosphate + ditrans,pentacis-Octaprenyl diphosphate → PPi + H+ + ditrans,hexacis-Nonaprenyl diphosphate  (cytosol)
   Genes: NC_019748_1_3627209_3626511

8. ditrans,hexacis-nonaprenyl-diphosphate:isopentenyl-diphosphate (rxn32623_c0), EC 2.5.1.31
   Isopentenyldiphosphate + ditrans,hexacis-Nonaprenyl diphosphate → PPi + 3 H+ + all trans Decaprenyl diphosphate  (cytosol)
   Genes: NC_019748_1_3627209_3626511

9. Di-trans-poly-cis-decaprenylcistransferase (rxn33674_c0), EC 2.5.1.31
   Isopentenyldiphosphate + all trans Decaprenyl diphosphate → PPi + H+ + Bactoprenyl diphosphate  (cytosol)
   Genes: NC_019748_1_3627209_3626511